One subsystem of SRR9205827.asm1 (Gibbons-Lab/2021_microbiome_course_data), a genome-scale metabolic model of an organism or community that the file does not name: 3 reactions and 4 genes.
The model file names no subsystems; reactions are grouped by the subsystem or pathway that their identifiers have in BiGG, VMH, KEGG or MetaCyc, so a group may be only a fragment of its pathway.

1. FNRR3
   Oxidized ferredoxin + Hydrogen => Reduced ferredoxin + 2 H+  (cytosol)
   Genes: k141_104_34 or k141_60_23

2. NADH dehydrogenase (ubiquinone-8 & 3.5 protons), EC 1.6.5.3
   4.5 H+ [cytosol] + NADH [cytosol] + Ubiquinone-8 [cytosol] => 3.5 H+ [extracellular space] + NAD+ [cytosol] + Ubiquinol-8 [cytosol]
   Genes: k141_104_33 and k141_104_34 and k141_104_35

3. Succinyl-coA reductase (NADPH), EC 1.2.1.76
   H+ + NADPH + Succinyl-CoA <=> CoA + NADP+ + Succinic semialdehyde  (cytosol)

Subsystem: Oxidoreduction of electron transfer metabolites